Citrate cycle (TCA cycle) in an organism or community that the file does not name
Subsystem of A. balhimycina genome-scale model (Fxe/biomodels), a genome-scale metabolic model of an organism or community that the file does not name. It holds 20 reactions and 20 genes.

1. succinate dehydrogenase (55), EC 1.3.99.1
   FAD + 2 H + SUCC -> FADH2 + FUM  (cytoplasm)
   Genes: Contig1924.orf7

2. fumarate hydratase (63), EC 4.2.1.2
   FUM <-> MAL  (cytoplasm)
   Genes: Contig1928.orf8

3. malate dehydrogenase (50), EC 1.1.1.37
   MAL + NAD <-> NADH + OA  (cytoplasm)
   Genes: Contig1565.orf6

4. citrate synthase (60), EC 2.3.3.1
   ACCOA + OA -> CIT + COA  (cytoplasm)
   Genes: Contig1858.orf9

5. aconitate hydratase (65), EC 4.2.1.3
   CIT <-> ICIT  (cytoplasm)
   Genes: Contig1518.orf1

6. isocitrate dehydrogenase (NADP) (51), EC 1.1.1.42
   ICIT + NADP -> AKG + CO2 + NADPH  (cytoplasm)
   Genes: Contig2056.orf5

7. oxoglutarate dehydrogenase (53), EC 1.2.4.2
   AKG + LIPO -> CO2 + SDLIPO  (cytoplasm)
   Genes: Contig2017.orf8

8. dihydrolipoyllysine-residue succinyltransferase (59), EC 2.3.1.61
   COA + SDLIPO -> DLIPO + SUCCOA  (cytoplasm)
   Genes: Contig1748.orf4

9. 2-oxoglutarate synthase (54), EC 1.2.7.3
   AKG + COA + 2 FERI <-> CO2 + 2 FERO + SUCCOA  (cytoplasm)
   Genes: Contig1677.orf3

10. isocitrate dehydrogenase (NADP) (52), EC 1.1.1.42
   ICIT + NADP -> AKG + CO2 + NADPH  (cytoplasm)
   Genes: Contig567.orf1

11. citrate synthase (61), EC 2.3.3.1
   ACCOA + OA -> CIT + COA  (cytoplasm)
   Genes: Contig2100.orf11

12. fumarate hydratase (64), EC 4.2.1.2
   FUM <-> MAL  (cytoplasm)
   Genes: Contig964.orf1

13. succinate dehydrogenase (56), EC 1.3.5.1
   2 H + MK + SUCC -> FUM + MKH2  (cytoplasm)
   Genes: Contig1794.orf6

14. succinate dehydrogenase (57), EC 1.3.5.1
   2 H + MK + SUCC -> FUM + MKH2  (cytoplasm)
   Genes: Contig1924.orf6

15. succinate dehydrogenase (58), EC 1.3.5.1
   2 H + MK + SUCC -> FUM + MKH2  (cytoplasm)
   Genes: Contig1460.orf1

16. phosphoenolpyruvate carboxykinase (GTP) (62), EC 4.1.1.32
   CO2 + GDP + PEP -> GTP + OA  (cytoplasm)
   Genes: Contig2106.orf3

17. pyruvate carboxylase (66), EC 6.4.1.1
   ATP + CO2 + PYR -> ADP + OA + PI  (cytoplasm)
   Genes: Contig1514.orf3

18. pyruvate carboxylase (67), EC 6.4.1.1
   ATP + CO2 + PYR -> ADP + OA + PI  (cytoplasm)
   Genes: Contig1473.orf3

19. pyruvate carboxylase (68), EC 6.4.1.1
   ATP + CO2 + PYR -> ADP + OA + PI  (cytoplasm)
   Genes: Contig1662.orf2

20. pyruvate carboxylase (69), EC 6.4.1.1
   ATP + CO2 + PYR -> ADP + OA + PI  (cytoplasm)
   Genes: Contig1932.orf3